filtered-Reactions.tbl (DriesClose/Validation-PaRMMoSaHN): L-histidine degradation III
Organism: an organism or community that the file does not name
7 reactions and 14 genes.

reaction | equation | compartment | EC | gene rule | PMID
rxn00867_c0: L-histidine ammonia-lyase (urocanate-forming) | L-Histidine → NH3 + Urocanate | cytosol | 4.3.1.3 | NOEMGP_00750 or NOEMGP_14320 or NOEMGP_14570 or NOEMGP_14590 or NOEMGP_16815 | -
rxn02085_c0: 4,5-Dihydro-4-oxo-5-imidazolepropanoate hydro-lyase | H2O + Urocanate → H+ + 4-Imidazolone-5-propanoate | cytosol | 4.2.1.49 | NOEMGP_09955 or NOEMGP_14360 or NOEMGP_16805 | -
rxn01642_c0: 4-imidazolone-5-propanoate amidohydrolase | H+ + H2O + 4-Imidazolone-5-propanoate → N-Formimino-L-glutamate | cytosol | 3.5.2.7 | NOEMGP_14355 or NOEMGP_16800 | -
rxn01641_c0: 5-Formiminotetrahydrofolate:L-glutamate N-formiminotransferase | L-Glutamate + 5-Formiminotetrahydrofolate ⇌ Tetrahydrofolate + N-Formimino-L-glutamate | cytosol | 2.1.2.5, 2.1.2.6 | NOEMGP_10530 or NOEMGP_14345 or NOEMGP_18215 | -
rxn02283_c0: 5-Formyltetrahydrofolate:L-glutamate N-formiminotransferase | H+ + Tetrahydrofolate + N-Formyl-L-glutamate → L-Glutamate + 5-Formyltetrahydrofolate | cytosol | 2.1.2.5, 2.1.2.6 | NOEMGP_10530 or NOEMGP_14345 or NOEMGP_18215 | -
rxn01654_c0: 5-Formiminotetrahydrofolate ammonia-lyase (cyclizing) | 2 H+ + 5-Formiminotetrahydrofolate → NH3 + 5-10-Methenyltetrahydrofolate | cytosol | 4.3.1.4 | NOEMGP_10530 or NOEMGP_14345 or NOEMGP_18215 | -
rxn01211_c0: 5,10-Methenyltetrahydrofolate 5-hydrolase(decyclizing) | H2O + 5-10-Methenyltetrahydrofolate ⇌ H+ + 10-Formyltetrahydrofolate | cytosol | 3.5.4.9 | NOEMGP_10090 | -